Vitamin B2 metabolism in Enterococcus faecium HM1074
Subsystem of AGORA2 Enterococcus faecium HM1074, a genome-scale metabolic model of Enterococcus faecium HM1074, version 2.01. It holds 4 reactions and 6 genes.

reaction | equation | compartment | EC | gene rule | PMID
Ferroxidase | 4 Fe2+ + 4 H+ + O2 => 4 Fe3+ + 2 H2O | cytosol | 1.16.3.1 | SIE_RS07555 or SIE_RS15590 | -
GTP diphosphokinase | ATP + GTP => AMP + Guanosine 3-diphosphate 5-triphosphate + H+ | cytosol | 2.7.6.5 | (SIE_RS09020 or SIE_RS17665) or SIE_RS09125 | -
Riboflavin Kinase | ATP + Riboflavin => ADP + FMN + H+ | cytosol | 2.7.1.26 | 1157448.3.1252_17_19.peg | -
FMN Adenylyltransferase | ATP + FMN + H+ => FAD + Diphosphate | cytosol | 2.7.7.2 | 1157448.3.1252_17_19.peg | -

Genes: SIE_RS07555, SIE_RS15590, 1157448.3.1252_17_19.peg, SIE_RS09020, SIE_RS17665, SIE_RS09125